One subsystem of YT_bin_6_pep (JianfengLiu1/Biohydrogen_GEMs_iMeta), a genome-scale metabolic model of an organism or community that the file does not name: 4 reactions and 4 genes.
The model file names no subsystems; reactions are grouped by the subsystem or pathway that their identifiers have in BiGG, VMH, KEGG or MetaCyc, so a group may be only a fragment of its pathway.

- L-Arabinose + H+ + NADPH <-> L Arabinitol + NADP+ in the cytosol. Arabinose reductase (EC 1.1.1.2, 1.1.1.21), encoded by YT_bin_6_GM000377.
- Cellobiose + H2O -> 2 D-Glucose in the extracellular space. Beta glucosidase  cellobiose (EC 3.2.1.21, 3.2.1.74), encoded by YT_bin_6_GM001320.
- Alpha L Arabinan + 3 H2O -> 3 L-Arabinose in the extracellular space. Alpha N arabinofuranosidase, encoded by YT_bin_6_GM000330.
- Dextrin + 2 H2O -> 2 D-Glucose in the cytosol. Maltodextrin glucosidase  dextrin, encoded by YT_bin_6_GM000546.

Genes: YT_bin_6_GM000377, YT_bin_6_GM001320, YT_bin_6_GM000330, YT_bin_6_GM000546

Subsystem: Carbohydrates and related molecules